# Arginine and proline metabolism - Klebsiella pneumoniae subsp. pneumoniae KPNIH32
KEGG pathway kpg00330
Organism: Klebsiella pneumoniae subsp. pneumoniae KPNIH32 (Prokaryotes > Bacteria > Enterobacteria > Klebsiella)
Projected from a reference pathway through KEGG orthologs, so not all of it need apply to this organism.
Class: Metabolism > Amino acid metabolism

GABA biosynthesis, prokaryotes, putrescine => GABA (module M00136, complete in this genome)
1. Putrescine => gamma-L-Glutamylputrescine. ATP + L-Glutamate + Putrescine <=> ADP + Orthophosphate + gamma-L-Glutamylputrescine (R07414, EC 6.3.1.11). Catalysed by gamma-glutamylputrescine synthase: KPNIH32_09840.
2. gamma-L-Glutamylputrescine => gamma-Glutamyl-gamma-aminobutyraldehyde. gamma-L-Glutamylputrescine + H2O + Oxygen <=> gamma-Glutamyl-gamma-aminobutyraldehyde + Ammonia + Hydrogen peroxide (R07415, EC 1.4.3.-). Catalysed by gamma-glutamylputrescine oxidase: KPNIH32_07085, KPNIH32_09820.
3. gamma-Glutamyl-gamma-aminobutyraldehyde => 4-(L-gamma-Glutamylamino)butanoate. gamma-Glutamyl-gamma-aminobutyraldehyde + NAD+ + H2O <=> 4-(L-gamma-Glutamylamino)butanoate + NADH + H+ (R07417, EC 1.2.1.99). Catalysed by 4-(gamma-glutamylamino)butanal dehydrogenase: KPNIH32_09825. Alternatively: gamma-Glutamyl-gamma-aminobutyraldehyde + NADP+ + H2O <=> 4-(L-gamma-Glutamylamino)butanoate + NADPH + H+ (R07418, EC 1.2.1.99). Catalysed by 4-(gamma-glutamylamino)butanal dehydrogenase: KPNIH32_09825.
4. 4-(L-gamma-Glutamylamino)butanoate => 4-Aminobutanoate. 4-(L-gamma-Glutamylamino)butanoate + H2O <=> 4-Aminobutanoate + L-Glutamate (R07419, EC 3.5.1.94). Catalysed by gamma-glutamyl-gamma-aminobutyrate hydrolase: KPNIH32_09835.

Arginine succinyltransferase pathway, arginine => glutamate (module M00879, complete in this genome)
1. L-Arginine => N2-Succinyl-L-arginine. Succinyl-CoA + L-Arginine <=> CoA + N2-Succinyl-L-arginine (R00832, EC 2.3.1.109). Catalysed by arginine N-succinyltransferase: KPNIH32_10905, KPNIH32_12285.
2. N2-Succinyl-L-arginine => N2-Succinyl-L-ornithine. N2-Succinyl-L-arginine + 2 H2O <=> N2-Succinyl-L-ornithine + CO2 + 2 Ammonia (R04189, EC 3.5.3.23). Catalysed by succinylarginine dihydrolase: KPNIH32_10915, KPNIH32_12295.
3. N2-Succinyl-L-ornithine => N-Succinyl-L-glutamate 5-semialdehyde. N2-Succinyl-L-ornithine + 2-Oxoglutarate <=> N-Succinyl-L-glutamate 5-semialdehyde + L-Glutamate (R04217, EC 2.6.1.81). Catalysed by succinylornithine aminotransferase: KPNIH32_10900, argD (KPNIH32_12280).
4. N-Succinyl-L-glutamate 5-semialdehyde => N-Succinyl-L-glutamate. N-Succinyl-L-glutamate 5-semialdehyde + NAD+ + H2O <=> N-Succinyl-L-glutamate + NADH + H+ (R05049, EC 1.2.1.71). Catalysed by succinylglutamic semialdehyde dehydrogenase: astD (KPNIH32_10910), astD (KPNIH32_12290).
5. N-Succinyl-L-glutamate => L-Glutamate. N-Succinyl-L-glutamate + H2O <=> L-Glutamate + Succinate (R00411, EC 3.5.1.96). Catalysed by succinylglutamate desuccinylase: KPNIH32_10920, KPNIH32_12300.

Polyamine biosynthesis, arginine => agmatine => putrescine => spermidine (module M00133, complete in this genome)
1. L-Arginine => Agmatine. L-Arginine <=> Agmatine + CO2 (R00566, EC 4.1.1.19). Catalysed by arginine decarboxylase: KPNIH32_23225.
2. Agmatine => Putrescine. Agmatine + H2O <=> Putrescine + Urea (R01157, EC 3.5.3.11). Catalysed by agmatinase: KPNIH32_23220.
3. New starting compound: S-Adenosyl-L-methionine => S-Adenosylmethioninamine. S-Adenosyl-L-methionine + H+ <=> S-Adenosylmethioninamine + CO2 (R00178, EC 4.1.1.50). Catalysed by S-adenosylmethionine decarboxylase: KPNIH32_04495.
4. S-Adenosylmethioninamine + Putrescine => Spermidine. S-Adenosylmethioninamine + Putrescine <=> 5'-Methylthioadenosine + Spermidine (R01920, EC 2.5.1.16). Catalysed by spermidine synthase: KPNIH32_04500.

Proline biosynthesis, glutamate => proline (module M00015, complete in this genome)
1. L-Glutamate => L-Glutamyl 5-phosphate. ATP + L-Glutamate <=> ADP + L-Glutamyl 5-phosphate (R00239, EC 2.7.2.11). Catalysed by glutamate 5-kinase: KPNIH32_05360.
2. L-Glutamyl 5-phosphate => L-Glutamate 5-semialdehyde. L-Glutamate 5-semialdehyde + Orthophosphate + NADP+ <=> L-Glutamyl 5-phosphate + NADPH + H+ (R03313, EC 1.2.1.41). Catalysed by glutamate-5-semialdehyde dehydrogenase: KPNIH32_05355.
3. L-Glutamate 5-semialdehyde <=> (S)-1-Pyrroline-5-carboxylate. L-Glutamate 5-semialdehyde <=> (S)-1-Pyrroline-5-carboxylate + H2O (R03314). Non-enzymatic.
4. (S)-1-Pyrroline-5-carboxylate <=> L-Proline. L-Proline + NADP+ <=> (S)-1-Pyrroline-5-carboxylate + NADPH + H+ (R01251, EC 1.5.1.2). Catalysed by pyrroline-5-carboxylate reductase: KPNIH32_05620.

Proline degradation, proline => glutamate (module M00970, complete in this genome)
1. L-Proline => (S)-1-Pyrroline-5-carboxylate. L-Proline + Quinone <=> (S)-1-Pyrroline-5-carboxylate + Hydroquinone (R01253, EC 1.5.5.2). Catalysed by RHH-type transcriptional regulator, proline utilization regulon repressor / proline dehydrogenase / delta 1-pyrroline-5-carboxylate dehydrogenase: putA (KPNIH32_09945).
2. (S)-1-Pyrroline-5-carboxylate <=> L-Glutamate 5-semialdehyde. L-Glutamate 5-semialdehyde <=> (S)-1-Pyrroline-5-carboxylate + H2O (R03314). Non-enzymatic.
3. L-Glutamate 5-semialdehyde => L-Glutamate. L-Glutamate 5-semialdehyde + NADP+ + H2O <=> L-Glutamate + NADPH + H+ (R13148, EC 1.2.1.88). Catalysed by RHH-type transcriptional regulator, proline utilization regulon repressor / proline dehydrogenase / delta 1-pyrroline-5-carboxylate dehydrogenase: putA.

Further reactions
(S)-1-Pyrroline-5-carboxylate <=> L-Proline. L-Proline + NAD+ <=> (S)-1-Pyrroline-5-carboxylate + NADH + H+ (R01248, EC 1.5.1.2). Catalysed by pyrroline-5-carboxylate reductase: KPNIH32_05620.
L-Ornithine => Putrescine. L-Ornithine <=> Putrescine + CO2 (R00670, EC 4.1.1.17). Catalysed by ornithine decarboxylase: KPNIH32_23350.
4-Guanidinobutanoate <=> 4-Aminobutanoate. 4-Guanidinobutanoate + H2O <=> 4-Aminobutanoate + Urea (R01990, EC 3.5.3.7). Catalysed by guanidinobutyrase: KPNIH32_21170.
4-Aminobutyraldehyde => 4-Aminobutanoate. 4-Aminobutyraldehyde + NAD+ + H2O <=> 4-Aminobutanoate + NADH + H+ (R02549, EC 1.2.1.19). Catalysed by aminobutyraldehyde dehydrogenase: KPNIH32_14685.
Putrescine => N-Acetylputrescine. Acetyl-CoA + Putrescine <=> CoA + N-Acetylputrescine (R01154, EC 2.3.1.57). Catalysed by diamine N-acetyltransferase: KPNIH32_12770.
Putrescine => 4-Aminobutyraldehyde. Putrescine + 2-Oxoglutarate <=> 4-Aminobutyraldehyde + L-Glutamate (R01155, EC 2.6.1.82). Catalysed by putrescine aminotransferase: KPNIH32_24195.
Creatinine <=> Creatine. Creatinine + H2O <=> Creatine (R01884, EC 3.5.2.10). Catalysed by creatinine amidohydrolase: KPNIH32_15285.
Creatinine => N-Methylhydantoin. Creatinine + H2O <=> N-Methylhydantoin + Ammonia (R02922, EC 3.5.4.21). Catalysed by cytosine/creatinine deaminase: KPNIH32_07640, KPNIH32_15275, KPNIH32_25585.
L-Glutamate 5-semialdehyde => L-Glutamate. L-Glutamate 5-semialdehyde + NAD+ + H2O <=> L-Glutamate + NADH + H+ (R00245, EC 1.2.1.88). Catalysed by RHH-type transcriptional regulator, proline utilization regulon repressor / proline dehydrogenase / delta 1-pyrroline-5-carboxylate dehydrogenase: putA.
(S)-1-Pyrroline-5-carboxylate => L-Glutamate. (S)-1-Pyrroline-5-carboxylate + NAD+ + 2 H2O <=> L-Glutamate + NADH + H+ (R00707, EC 1.2.1.88). Catalysed by RHH-type transcriptional regulator, proline utilization regulon repressor / proline dehydrogenase / delta 1-pyrroline-5-carboxylate dehydrogenase: putA.
L-1-Pyrroline-3-hydroxy-5-carboxylate => Hydroxyproline. Hydroxyproline + NAD+ <=> L-1-Pyrroline-3-hydroxy-5-carboxylate + NADH + H+ (R03291, EC 1.5.1.2). Catalysed by pyrroline-5-carboxylate reductase: KPNIH32_05620.
L-1-Pyrroline-3-hydroxy-5-carboxylate => Hydroxyproline. Hydroxyproline + NADP+ <=> L-1-Pyrroline-3-hydroxy-5-carboxylate + NADPH + H+ (R03293, EC 1.5.1.2). Catalysed by pyrroline-5-carboxylate reductase: KPNIH32_05620.
L-4-Hydroxyglutamate semialdehyde => L-erythro-4-Hydroxyglutamate. L-erythro-4-Hydroxyglutamate + NADH + H+ <=> L-4-Hydroxyglutamate semialdehyde + NAD+ + H2O (R05051, EC 1.2.1.88). Catalysed by RHH-type transcriptional regulator, proline utilization regulon repressor / proline dehydrogenase / delta 1-pyrroline-5-carboxylate dehydrogenase: putA.
L-erythro-4-Hydroxyglutamate => (4R)-4-Hydroxy-2-oxoglutarate. L-erythro-4-Hydroxyglutamate + 2-Oxoglutarate <=> (4R)-4-Hydroxy-2-oxoglutarate + L-Glutamate (R05052, EC 2.6.1.1). Catalysed by aspartate aminotransferase: KPNIH32_09550.
L-1-Pyrroline-3-hydroxy-5-carboxylate => L-erythro-4-Hydroxyglutamate. L-1-Pyrroline-3-hydroxy-5-carboxylate + NAD+ + 2 H2O <=> L-erythro-4-Hydroxyglutamate + NADH + H+ (R04444, EC 1.2.1.88). Catalysed by RHH-type transcriptional regulator, proline utilization regulon repressor / proline dehydrogenase / delta 1-pyrroline-5-carboxylate dehydrogenase: putA.
L-1-Pyrroline-3-hydroxy-5-carboxylate => L-erythro-4-Hydroxyglutamate. L-1-Pyrroline-3-hydroxy-5-carboxylate + NADP+ + 2 H2O <=> L-erythro-4-Hydroxyglutamate + NADPH + H+ (R04445, EC 1.2.1.88). Catalysed by RHH-type transcriptional regulator, proline utilization regulon repressor / proline dehydrogenase / delta 1-pyrroline-5-carboxylate dehydrogenase: putA.

Compounds on the reference map, across all species
Peptide; S-Adenosyl-L-methionine; Pyruvate; L-Glutamate; Glyoxylate; L-Arginine; L-Ornithine; Urea; Putrescine; L-Proline; Agmatine; Sarcosine; p-Coumaroyl-CoA; Creatine; Spermidine; 4-Aminobutanoate; Feruloyl-CoA; 5-Aminopentanoate; N-Carbamoylputrescine; L-Aspartate 4-semialdehyde; Nitric oxide; 4-Aminobutyraldehyde; Guanidinoacetate; Spermine; D-Proline; Creatinine; Homocarnosine; 1,3-Diaminopropane; 4-Guanidinobutanoate; N-Carbamoylsarcosine; 5-Amino-2-oxopentanoic acid; S-Adenosylmethioninamine; Hydroxyproline; L-Glutamate 5-semialdehyde; N-Acetyl-L-glutamate 5-semialdehyde; Nopaline; Phosphocreatine; N-Methylhydantoin; 4-Guanidinobutanal; N-Acetylputrescine; 4-Acetamidobutanoate; 4-Guanidinobutanamide; Phosphoguanidinoacetate; L-Glutamyl 5-phosphate; N2-Succinyl-L-arginine; Norspermidine; N2-Succinyl-L-ornithine; 1-Pyrroline-2-carboxylate; 5-Guanidino-2-oxopentanoate; (S)-1-Pyrroline-5-carboxylate; Octopine; L-1-Pyrroline-3-hydroxy-5-carboxylate; trans-3-Hydroxy-L-proline; N-Succinyl-L-glutamate; N-Succinyl-L-glutamate 5-semialdehyde; N(omega)-Hydroxyarginine; N4-Acetylaminobutanal; L-4-Hydroxyglutamate semialdehyde; L-Arginine phosphate; (4R)-4-Hydroxy-2-oxoglutarate; L-erythro-4-Hydroxyglutamate; Feruloylputrescine; gamma-L-Glutamylputrescine; gamma-Glutamyl-gamma-aminobutyraldehyde; 4-(L-gamma-Glutamylamino)butanoate; Carboxyspermidine; Carboxynorspermidine; p-Coumaroylputrescine; cis-3-Hydroxy-L-proline

Modules complete in this genome
Polyamine biosynthesis, arginine => agmatine => putrescine => spermidine (M00133)
GABA biosynthesis, prokaryotes, putrescine => GABA (M00136)
Proline biosynthesis, glutamate => proline (M00015)
Arginine succinyltransferase pathway, arginine => glutamate (M00879)
Proline degradation, proline => glutamate (M00970)

Related pathways
Citrate cycle (TCA cycle); Arginine biosynthesis; Alanine, aspartate and glutamate metabolism; Glycine, serine and threonine metabolism; Cysteine and methionine metabolism; Lysine degradation; beta-Alanine metabolism; D-Amino acid metabolism; Glutathione metabolism; Glyoxylate and dicarboxylate metabolism; Butanoate metabolism; Pantothenate and CoA biosynthesis
